Primary bile acid biosynthesis in Cylindrospermum stagnale PCC 7417
Subsystem of Path2Models BMID000000142718, a genome-scale metabolic model of Cylindrospermum stagnale PCC 7417. It holds 2 reactions and 1 gene.
The model assigns no subsystems; reactions are grouped by the KEGG pathway of their KEGG reaction, so a group may be only a fragment of its pathway. Arrows are two-way because the pipeline did not curate directions.

1. Glycocholate amidohydrolase, EC 3.5.1.24
   glycocholate + H2O <-> glycine + cholate  (intracellular)
   Genes: Cylst_4756

2. Taurocholate amidohydrolase, EC 3.5.1.24
   H2O + Taurocholate <-> taurine + cholate  (intracellular)
   Genes: Cylst_4756